Pathway: Folate biosynthesis - Pseudomonas aeruginosa RP73
KEGG pathway prp00790
Organism: Pseudomonas aeruginosa RP73 (Prokaryotes > Bacteria > other Gammaproteobacteria > Pseudomonas)
Genes are placed on KEGG's reference pathway by orthology. The organism may not use every step.
Class: Metabolism > Metabolism of cofactors and vitamins

## Tetrahydrofolate biosynthesis, GTP => THF (module M00126, complete in this genome)
1. GTP => Formamidopyrimidine nucleoside triphosphate. GTP + H2O <=> Formamidopyrimidine nucleoside triphosphate (R00428, EC 3.5.4.16). Catalysed by GTP cyclohydrolase IA: M062_08905, M062_18340; GTP cyclohydrolase IB: M062_29160.
2. Formamidopyrimidine nucleoside triphosphate => 2,5-Diaminopyrimidine nucleoside triphosphate. Formamidopyrimidine nucleoside triphosphate + H2O <=> 2,5-Diaminopyrimidine nucleoside triphosphate + Formate (R05046, EC 3.5.4.16). Catalysed by GTP cyclohydrolase IA: M062_08905, M062_18340; GTP cyclohydrolase IB: M062_29160.
3. 2,5-Diaminopyrimidine nucleoside triphosphate <=> 2,5-Diamino-6-(5'-triphosphoryl-3',4'-trihydroxy-2'-oxopentyl)-amino-4-oxopyrimidine (R05048, EC 3.5.4.16). Catalysed by GTP cyclohydrolase IA: M062_08905, M062_18340; GTP cyclohydrolase IB: M062_29160.
4. 2,5-Diamino-6-(5'-triphosphoryl-3',4'-trihydroxy-2'-oxopentyl)-amino-4-oxopyrimidine => 7,8-Dihydroneopterin 3'-triphosphate. 7,8-Dihydroneopterin 3'-triphosphate + H2O <=> 2,5-Diamino-6-(5'-triphosphoryl-3',4'-trihydroxy-2'-oxopentyl)-amino-4-oxopyrimidine (R04639, EC 3.5.4.16). Catalysed by GTP cyclohydrolase IA: M062_08905, M062_18340; GTP cyclohydrolase IB: M062_29160.
5. 7,8-Dihydroneopterin 3'-triphosphate => Dihydroneopterin phosphate. Reaction R04638. No gene is listed for this step.
6. Dihydroneopterin phosphate => 7,8-Dihydroneopterin. Reaction R04621. No gene is listed for this step.
- Alternative to steps 5-6: 7,8-Dihydroneopterin 3'-triphosphate => 7,8-Dihydroneopterin. 7,8-Dihydroneopterin 3'-triphosphate + 3 H2O <=> 7,8-Dihydroneopterin + 3 Orthophosphate (R04620, EC 3.1.3.1). Catalysed by alkaline phosphatase: M062_17605; alkaline phosphatase D: M062_20685.
7. 7,8-Dihydroneopterin => 6-(Hydroxymethyl)-7,8-dihydropterin. 7,8-Dihydroneopterin <=> Glycolaldehyde + 6-(Hydroxymethyl)-7,8-dihydropterin (R03504, EC 4.1.2.25). Catalysed by 7,8-dihydroneopterin aldolase/epimerase/oxygenase: folB (M062_02925).
8. 6-(Hydroxymethyl)-7,8-dihydropterin => 6-Hydroxymethyl-7,8-dihydropterin diphosphate. ATP + 6-(Hydroxymethyl)-7,8-dihydropterin <=> AMP + 6-Hydroxymethyl-7,8-dihydropterin diphosphate (R03503, EC 2.7.6.3). Catalysed by 2-amino-4-hydroxy-6-hydroxymethyldihydropteridine diphosphokinase: M062_02930, M062_24925.
9. From the product of step 7: 6-(Hydroxymethyl)-7,8-dihydropterin => Dihydropteroate. 6-(Hydroxymethyl)-7,8-dihydropterin + 4-Aminobenzoate <=> Dihydropteroate + H2O (R03066, EC 2.5.1.15). Catalysed by dihydropteroate synthase: folP (M062_25045).
10. From the product of step 8: 6-Hydroxymethyl-7,8-dihydropterin diphosphate => Dihydropteroate. 6-Hydroxymethyl-7,8-dihydropterin diphosphate + 4-Aminobenzoate <=> Diphosphate + Dihydropteroate (R03067, EC 2.5.1.15). Catalysed by dihydropteroate synthase: folP.
11. Dihydropteroate => Dihydrofolate. ATP + Dihydropteroate + L-Glutamate <=> ADP + Orthophosphate + Dihydrofolate (R02237, EC 6.3.2.12, 6.3.2.17). Catalysed by dihydrofolate synthase / folylpolyglutamate synthase: M062_16630.
12. Dihydrofolate <=> Tetrahydrofolate. Tetrahydrofolate + NAD+ <=> Dihydrofolate + NADH + H+ (R00936, EC 1.5.1.3). Catalysed by dihydrofolate reductase: M062_01750; dihydromonapterin reductase / dihydrofolate reductase: M062_18335. Alternatively: Tetrahydrofolate + NADP+ <=> Dihydrofolate + NADPH + H+ (R00939, EC 1.5.1.3). Catalysed by dihydrofolate reductase: M062_01750; dihydromonapterin reductase / dihydrofolate reductase: M062_18335.

## Molybdenum cofactor biosynthesis, GTP => molybdenum cofactor (module M00880, complete in this genome)
1. GTP => (8S)-3',8-Cyclo-7,8-dihydroguanosine 5'-triphosphate. GTP + S-Adenosyl-L-methionine + Reduced acceptor <=> (8S)-3',8-Cyclo-7,8-dihydroguanosine 5'-triphosphate + 5'-Deoxyadenosine + L-Methionine + Acceptor (R09394, EC 4.1.99.22). Catalysed by GTP 3',8-cyclase: M062_08050, M062_20475.
2. (8S)-3',8-Cyclo-7,8-dihydroguanosine 5'-triphosphate => Precursor Z. (8S)-3',8-Cyclo-7,8-dihydroguanosine 5'-triphosphate + H2O <=> Precursor Z + Diphosphate (R11372, EC 4.6.1.17). Catalysed by cyclic pyranopterin monophosphate synthase: moaC (M062_20725).
3. Precursor Z => Molybdopterin. Precursor Z + 2 Thiocarboxy-[sulfur-carrier protein] <=> Molybdopterin + 2 Sulfur-carrier protein (R09395, EC 2.8.1.12). Catalysed by molybdopterin synthase catalytic subunit: M062_20715.
4. Molybdopterin => Adenylated molybdopterin. ATP + Molybdopterin <=> Diphosphate + Adenylated molybdopterin (R09726, EC 2.7.7.75). Catalysed by molybdopterin adenylyltransferase: M062_16195, M062_20710.
5. Adenylated molybdopterin => Molybdoenzyme molybdenum cofactor. Adenylated molybdopterin + Molybdate <=> Molybdoenzyme molybdenum cofactor + AMP + H2O (R09735, EC 2.10.1.1). Catalysed by molybdopterin molybdotransferase: M062_16190, M062_20705.

## PreQ1 biosynthesis, GTP => 7-Aminomethyl-7-deazaguanine (module M00988, partly present)
1. GTP => Formamidopyrimidine nucleoside triphosphate. Reaction R00428 (M062_08905, M062_18340, M062_29160), as in step 1 of module M00126.
2. Formamidopyrimidine nucleoside triphosphate => 2,5-Diaminopyrimidine nucleoside triphosphate. Reaction R05046 (M062_08905, M062_18340, M062_29160), as in step 2 of module M00126.
3. 2,5-Diaminopyrimidine nucleoside triphosphate => 2,5-Diamino-6-(5'-triphosphoryl-3',4'-trihydroxy-2'-oxopentyl)-amino-4-oxopyrimidine. Reaction R05048 (M062_08905, M062_18340, M062_29160), as in step 3 of module M00126.
4. 2,5-Diamino-6-(5'-triphosphoryl-3',4'-trihydroxy-2'-oxopentyl)-amino-4-oxopyrimidine => 7,8-Dihydroneopterin 3'-triphosphate. Reaction R04639 (M062_08905, M062_18340, M062_29160), as in step 4 of module M00126.
5. 7,8-Dihydroneopterin 3'-triphosphate => 6-Carboxy-5,6,7,8-tetrahydropterin. 7,8-Dihydroneopterin 3'-triphosphate + H2O <=> 6-Carboxy-5,6,7,8-tetrahydropterin + Acetaldehyde + Triphosphate (R09959, EC 4.1.2.50). Catalysed by 6-pyruvoyltetrahydropterin/6-carboxytetrahydropterin synthase: M062_14155.
6. 6-Carboxy-5,6,7,8-tetrahydropterin => 7-Carboxy-7-carbaguanine. Reaction R10002. No gene is listed for this step.
7. 7-Carboxy-7-carbaguanine => 7-Cyano-7-carbaguanine. 2 ATP + Ammonia + 7-Carboxy-7-carbaguanine <=> 2 AMP + 2 Diphosphate + 7-Cyano-7-carbaguanine (R09978, EC 6.3.4.20). Catalysed by 7-cyano-7-deazaguanine synthase: M062_04795.
8. 7-Cyano-7-carbaguanine => 7-Aminomethyl-7-carbaguanine. 7-Aminomethyl-7-carbaguanine + 2 NADP+ <=> 7-Cyano-7-carbaguanine + 2 NADPH + 2 H+ (R07605, EC 1.7.1.13). Catalysed by 7-cyano-7-deazaguanine reductase: queF (M062_15000).

## Further reactions
- GTP => 2,5-Diamino-6-(5-phospho-D-ribosylamino)pyrimidin-4(3H)-one. GTP + 4 H2O <=> Formate + 2,5-Diamino-6-(5-phospho-D-ribosylamino)pyrimidin-4(3H)-one + 2 Orthophosphate (R00425, EC 3.5.4.25). Catalysed by GTP cyclohydrolase II: M062_21355; 3,4-dihydroxy 2-butanone 4-phosphate synthase / GTP cyclohydrolase II: M062_21390.
- 7,8-Dihydroneopterin 3'-triphosphate => 6-Pyruvoyltetrahydropterin. 7,8-Dihydroneopterin 3'-triphosphate <=> 6-Pyruvoyltetrahydropterin + Triphosphate (R04286, EC 4.2.3.12). Catalysed by 6-pyruvoyltetrahydropterin/6-carboxytetrahydropterin synthase: M062_14155.
- 7,8-Dihydroneopterin 3'-triphosphate <=> 7,8-Dihydromonapterin 3'-triphosphate (R11082, EC 5.1.99.7). Catalysed by D-erythro-7,8-dihydroneopterin triphosphate epimerase: folX (M062_18345).
- 7,8-Dihydroneopterin => 7,8-Dihydroxanthopterin. 7,8-Dihydroneopterin + Oxygen <=> 7,8-Dihydroxanthopterin + Formate + Glycolaldehyde (R11037, EC 1.13.11.81). Catalysed by 7,8-dihydroneopterin aldolase/epimerase/oxygenase: folB.
- 7,8-Dihydroneopterin <=> 7,8-Dihydromonapterin (R11073, EC 5.1.99.8). Catalysed by 7,8-dihydroneopterin aldolase/epimerase/oxygenase: folB.
- 7,8-Dihydromonapterin => 5,6,7,8-Tetrahydromonapterin. 5,6,7,8-Tetrahydromonapterin + NADP+ <=> 7,8-Dihydromonapterin + NADPH + H+ (R11019, EC 1.5.1.50). Catalysed by dihydromonapterin reductase / dihydrofolate reductase: M062_18335.
- Dihydrofolate <=> Folate. Dihydrofolate + NAD+ <=> Folate + NADH + H+ (R02235, EC 1.5.1.3). Catalysed by dihydrofolate reductase: M062_01750.
- Folate => Tetrahydrofolate. Tetrahydrofolate + 2 NAD+ <=> Folate + 2 NADH + 2 H+ (R00937, EC 1.5.1.3). Catalysed by dihydrofolate reductase: M062_01750.
- Tetrahydrofolate <=> THF-L-glutamate. ATP + Tetrahydrofolate + L-Glutamate <=> ADP + Orthophosphate + THF-L-glutamate (R00942, EC 6.3.2.17). Catalysed by dihydrofolate synthase / folylpolyglutamate synthase: M062_16630.
- Folate => Tetrahydrofolate. Tetrahydrofolate + 2 NADP+ <=> Folate + 2 NADPH + 2 H+ (R00940, EC 1.5.1.3). Catalysed by dihydrofolate reductase: M062_01750.
- Dihydrofolate <=> Folate. Dihydrofolate + NADP+ <=> Folate + NADPH + H+ (R02236, EC 1.5.1.3). Catalysed by dihydrofolate reductase: M062_01750.
- Tetrahydrobiopterin => 4a-Hydroxytetrahydrobiopterin. L-Phenylalanine + Tetrahydrobiopterin + Oxygen <=> L-Tyrosine + 4a-Hydroxytetrahydrobiopterin (R07211, EC 1.14.16.1). Catalysed by phenylalanine-4-hydroxylase: phhA (M062_04250).
- 4a-Hydroxytetrahydrobiopterin => Dihydrobiopterin. 4a-Hydroxytetrahydrobiopterin <=> Dihydrobiopterin + H2O (R04734, EC 4.2.1.96). Catalysed by 4a-hydroxytetrahydrobiopterin dehydratase: phhB (M062_04245).
- 7,8-Dihydrobiopterin => Tetrahydrobiopterin. Tetrahydrobiopterin + NADP+ <=> 7,8-Dihydrobiopterin + NADPH + H+ (R11765, EC 1.5.1.3). Catalysed by dihydrofolate reductase: M062_01750.
- Molybdoenzyme molybdenum cofactor => Guanylyl molybdenum cofactor. Molybdoenzyme molybdenum cofactor + GTP <=> Guanylyl molybdenum cofactor + Diphosphate (R11581, EC 2.7.7.77). Catalysed by molybdenum cofactor guanylyltransferase: M062_16200.
- Molybdoenzyme molybdenum cofactor => Cytidylyl molybdenum cofactor. Molybdoenzyme molybdenum cofactor + CTP <=> Cytidylyl molybdenum cofactor + Diphosphate (R11582, EC 2.7.7.76). Catalysed by molybdenum cofactor cytidylyltransferase: M062_24315.
- Chorismate => 4-Amino-4-deoxychorismate. Chorismate + L-Glutamine <=> 4-Amino-4-deoxychorismate + L-Glutamate (R01716, EC 2.6.1.85). Catalysed by para-aminobenzoate synthetase component I: M062_09170.
- 4-Amino-4-deoxychorismate => 4-Aminobenzoate. 4-Amino-4-deoxychorismate <=> 4-Aminobenzoate + Pyruvate (R05553, EC 4.1.3.38). Catalysed by 4-amino-4-deoxychorismate lyase: M062_15865.
- THF-polyglutamate <=> THF-polyglutamate. ATP + THF-polyglutamate(n) + L-Glutamate <=> ADP + Orthophosphate + THF-polyglutamate(n+1) (R04241, EC 6.3.2.17). Catalysed by dihydrofolate synthase / folylpolyglutamate synthase: M062_16630.

## Compounds on the reference map, across all species
GTP; Tetrahydrofolate; 5-Phospho-alpha-D-ribose 1-diphosphate; 4-Hydroxybenzoate; Chorismate; Glycolaldehyde; Dihydrobiopterin; Tetrahydrobiopterin; Dihydrofolate; Folate; 4-Aminobenzoate; Sepiapterin; Dihydropteroate; 5,6,7,8-Tetrahydromethanopterin; 6-(Hydroxymethyl)-7,8-dihydropterin; 2,5-Diamino-6-(5-phospho-D-ribosylamino)pyrimidin-4(3H)-one; Pyrimidodiazepine; 7,8-Dihydrobiopterin; THF-polyglutamate; 6-Pyruvoyltetrahydropterin; 6-Lactoyl-5,6,7,8-tetrahydropterin; 6-Hydroxymethyl-7,8-dihydropterin diphosphate; 7,8-Dihydroneopterin; 7,8-Dihydroneopterin 3'-triphosphate; Formamidopyrimidine nucleoside triphosphate; 2,5-Diaminopyrimidine nucleoside triphosphate; Molybdopterin; Dihydroneopterin phosphate; Neopterin; 7,8-Dihydromethanopterin; 2,5-Diamino-6-(5'-triphosphoryl-3',4'-trihydroxy-2'-oxopentyl)-amino-4-oxopyrimidine; Biopterin; THF-L-glutamate; 4-Amino-4-deoxychorismate; 4a-Hydroxytetrahydrobiopterin; 7-Cyano-7-carbaguanine; 7-Aminomethyl-7-carbaguanine; Molybdoenzyme molybdenum cofactor; Precursor Z; Tetrahydrosarcinapterin; Adenylated molybdopterin; Guanylyl molybdenum cofactor; 6-Carboxy-5,6,7,8-tetrahydropterin; 7-Carboxy-7-carbaguanine; L-threo-Tetrahydrobiopterin; 4-(beta-D-Ribofuranosyl)aniline 5'-phosphate; N-[(7,8-Dihydropterin-6-yl)methyl]-4-(beta-D-ribofuranosyl)aniline 5'-phosphate; 7,8-Dihydroneopterin 2'-phosphate; 7,8-Dihydroneopterin 2',3'-cyclic phosphate; 5,6,7,8-Tetrahydromonapterin; 7,8-Dihydromonapterin; 7,8-Dihydroxanthopterin; 7,8-Dihydromonapterin 3'-triphosphate; 4-(beta-D-Ribofuranosyl)phenol 5'-phosphate; (8S)-3',8-Cyclo-7,8-dihydroguanosine 5'-triphosphate; Cytidylyl molybdenum cofactor; Thio-molybdenum cofactor; 6-(1'-Hydroxy-2'-oxopropyl)-tetrahydropterin

## Modules complete in this genome
- Tetrahydrofolate biosynthesis, GTP => THF (M00126)
- Molybdenum cofactor biosynthesis, GTP => molybdenum cofactor (M00880)

## Related pathways
- Purine metabolism; Benzoate degradation; Phenylalanine, tyrosine and tryptophan biosynthesis; One carbon pool by folate; Methane metabolism
